Phosphatidate phosphatase LPIN1 (gene LPIN1, UniProt Q14693, HMDBP11805, locus 2p25.1); also called Lipin-1 (part 7 of 86)

Organism: Homo sapiens

Pathways
De Novo Triacylglycerol Biosynthesis TG(14:1(9Z)/14:0/20:4(5Z,8Z,11Z,14Z)) (SMP20649); De Novo Triacylglycerol Biosynthesis TG(14:1(9Z)/14:0/20:4(8Z,11Z,14Z,17Z)) (SMP20655); De Novo Triacylglycerol Biosynthesis TG(14:1(9Z)/14:0/20:5(5Z,8Z,11Z,14Z,17Z)) (SMP20656); De Novo Triacylglycerol Biosynthesis TG(14:1(9Z)/14:0/22:1(13Z)) (SMP20645); De Novo Triacylglycerol Biosynthesis TG(14:1(9Z)/14:0/22:2(13Z,16Z)) (SMP20650); De Novo Triacylglycerol Biosynthesis TG(14:1(9Z)/14:0/22:4(7Z,10Z,13Z,16Z)) (SMP20651); De Novo Triacylglycerol Biosynthesis TG(14:1(9Z)/14:0/22:5(4Z,7Z,10Z,13Z,16Z)) (SMP20652); De Novo Triacylglycerol Biosynthesis TG(14:1(9Z)/14:0/22:5(7Z,10Z,13Z,16Z,19Z)) (SMP20657); De Novo Triacylglycerol Biosynthesis TG(14:1(9Z)/14:0/22:6(4Z,7Z,10Z,13Z,16Z,19Z)) (SMP20658); De Novo Triacylglycerol Biosynthesis TG(14:1(9Z)/14:0/24:1(15Z)) (SMP20646); De Novo Triacylglycerol Biosynthesis TG(14:1(9Z)/14:1(9Z)/14:1(9Z)) (SMP20779); De Novo Triacylglycerol Biosynthesis TG(14:1(9Z)/14:1(9Z)/16:1(9Z)) (SMP20780); De Novo Triacylglycerol Biosynthesis TG(14:1(9Z)/14:1(9Z)/18:1(11Z)) (SMP20781); De Novo Triacylglycerol Biosynthesis TG(14:1(9Z)/14:1(9Z)/18:1(9Z)) (SMP20782); De Novo Triacylglycerol Biosynthesis TG(14:1(9Z)/14:1(9Z)/18:2(9Z,12Z)) (SMP20787); De Novo Triacylglycerol Biosynthesis TG(14:1(9Z)/14:1(9Z)/18:3(6Z,9Z,12Z)) (SMP20788); De Novo Triacylglycerol Biosynthesis TG(14:1(9Z)/14:1(9Z)/18:3(9Z,12Z,15Z)) (SMP20793); De Novo Triacylglycerol Biosynthesis TG(14:1(9Z)/14:1(9Z)/18:4(6Z,9Z,12Z,15Z)) (SMP20794); De Novo Triacylglycerol Biosynthesis TG(14:1(9Z)/14:1(9Z)/20:1(11Z)) (SMP20783); De Novo Triacylglycerol Biosynthesis TG(14:1(9Z)/14:1(9Z)/20:2(11Z,14Z)) (SMP32525); De Novo Triacylglycerol Biosynthesis TG(14:1(9Z)/14:1(9Z)/20:3(5Z,8Z,11Z)) (SMP20784); De Novo Triacylglycerol Biosynthesis TG(14:1(9Z)/14:1(9Z)/20:3(8Z,11Z,14Z)) (SMP32526); De Novo Triacylglycerol Biosynthesis TG(14:1(9Z)/14:1(9Z)/20:4(5Z,8Z,11Z,14Z)) (SMP20789); De Novo Triacylglycerol Biosynthesis TG(14:1(9Z)/14:1(9Z)/20:4(8Z,11Z,14Z,17Z)) (SMP20795); De Novo Triacylglycerol Biosynthesis TG(14:1(9Z)/14:1(9Z)/20:5(5Z,8Z,11Z,14Z,17Z)) (SMP20796); De Novo Triacylglycerol Biosynthesis TG(14:1(9Z)/14:1(9Z)/22:1(13Z)) (SMP20785); De Novo Triacylglycerol Biosynthesis TG(14:1(9Z)/14:1(9Z)/22:2(13Z,16Z)) (SMP20790); De Novo Triacylglycerol Biosynthesis TG(14:1(9Z)/14:1(9Z)/22:4(7Z,10Z,13Z,16Z)) (SMP20791); De Novo Triacylglycerol Biosynthesis TG(14:1(9Z)/14:1(9Z)/22:5(4Z,7Z,10Z,13Z,16Z)) (SMP20792); De Novo Triacylglycerol Biosynthesis TG(14:1(9Z)/14:1(9Z)/22:5(7Z,10Z,13Z,16Z,19Z)) (SMP20797); De Novo Triacylglycerol Biosynthesis TG(14:1(9Z)/14:1(9Z)/22:6(4Z,7Z,10Z,13Z,16Z,19Z)) (SMP20798); De Novo Triacylglycerol Biosynthesis TG(14:1(9Z)/14:1(9Z)/24:1(15Z)) (SMP20786); De Novo Triacylglycerol Biosynthesis TG(14:1(9Z)/15:0/14:1(9Z)) (SMP20659); De Novo Triacylglycerol Biosynthesis TG(14:1(9Z)/15:0/16:1(9Z)) (SMP20660); De Novo Triacylglycerol Biosynthesis TG(14:1(9Z)/15:0/18:1(11Z)) (SMP20661); De Novo Triacylglycerol Biosynthesis TG(14:1(9Z)/15:0/18:1(9Z)) (SMP20662); De Novo Triacylglycerol Biosynthesis TG(14:1(9Z)/15:0/18:2(9Z,12Z)) (SMP20667); De Novo Triacylglycerol Biosynthesis TG(14:1(9Z)/15:0/18:3(6Z,9Z,12Z)) (SMP20668); De Novo Triacylglycerol Biosynthesis TG(14:1(9Z)/15:0/18:3(9Z,12Z,15Z)) (SMP20673); De Novo Triacylglycerol Biosynthesis TG(14:1(9Z)/15:0/18:4(6Z,9Z,12Z,15Z)) (SMP20674); De Novo Triacylglycerol Biosynthesis TG(14:1(9Z)/15:0/20:1(11Z)) (SMP20663); De Novo Triacylglycerol Biosynthesis TG(14:1(9Z)/15:0/20:2(11Z,14Z)) (SMP32527); De Novo Triacylglycerol Biosynthesis TG(14:1(9Z)/15:0/20:3(5Z,8Z,11Z)) (SMP20664); De Novo Triacylglycerol Biosynthesis TG(14:1(9Z)/15:0/20:3(8Z,11Z,14Z)) (SMP32528); De Novo Triacylglycerol Biosynthesis TG(14:1(9Z)/15:0/20:4(5Z,8Z,11Z,14Z)) (SMP20669); De Novo Triacylglycerol Biosynthesis TG(14:1(9Z)/15:0/20:4(8Z,11Z,14Z,17Z)) (SMP20675); De Novo Triacylglycerol Biosynthesis TG(14:1(9Z)/15:0/20:5(5Z,8Z,11Z,14Z,17Z)) (SMP20676); De Novo Triacylglycerol Biosynthesis TG(14:1(9Z)/15:0/22:1(13Z)) (SMP20665); De Novo Triacylglycerol Biosynthesis TG(14:1(9Z)/15:0/22:2(13Z,16Z)) (SMP20670); De Novo Triacylglycerol Biosynthesis TG(14:1(9Z)/15:0/22:4(7Z,10Z,13Z,16Z)) (SMP20671); De Novo Triacylglycerol Biosynthesis TG(14:1(9Z)/15:0/22:5(4Z,7Z,10Z,13Z,16Z)) (SMP20672); De Novo Triacylglycerol Biosynthesis TG(14:1(9Z)/15:0/22:5(7Z,10Z,13Z,16Z,19Z)) (SMP20677); De Novo Triacylglycerol Biosynthesis TG(14:1(9Z)/15:0/22:6(4Z,7Z,10Z,13Z,16Z,19Z)) (SMP20678); De Novo Triacylglycerol Biosynthesis TG(14:1(9Z)/15:0/24:1(15Z)) (SMP20666); De Novo Triacylglycerol Biosynthesis TG(14:1(9Z)/16:0/14:1(9Z)) (SMP20679); De Novo Triacylglycerol Biosynthesis TG(14:1(9Z)/16:0/16:1(9Z)) (SMP20680); De Novo Triacylglycerol Biosynthesis TG(14:1(9Z)/16:0/18:1(11Z)) (SMP20681); De Novo Triacylglycerol Biosynthesis TG(14:1(9Z)/16:0/18:1(9Z)) (SMP20682); De Novo Triacylglycerol Biosynthesis TG(14:1(9Z)/16:0/18:2(9Z,12Z)) (SMP20687); De Novo Triacylglycerol Biosynthesis TG(14:1(9Z)/16:0/18:3(6Z,9Z,12Z)) (SMP20688); De Novo Triacylglycerol Biosynthesis TG(14:1(9Z)/16:0/18:3(9Z,12Z,15Z)) (SMP20693); De Novo Triacylglycerol Biosynthesis TG(14:1(9Z)/16:0/18:4(6Z,9Z,12Z,15Z)) (SMP20694); De Novo Triacylglycerol Biosynthesis TG(14:1(9Z)/16:0/20:1(11Z)) (SMP20683); De Novo Triacylglycerol Biosynthesis TG(14:1(9Z)/16:0/20:2(11Z,14Z)) (SMP32529); De Novo Triacylglycerol Biosynthesis TG(14:1(9Z)/16:0/20:3(5Z,8Z,11Z)) (SMP20684); De Novo Triacylglycerol Biosynthesis TG(14:1(9Z)/16:0/20:3(8Z,11Z,14Z)) (SMP32530); De Novo Triacylglycerol Biosynthesis TG(14:1(9Z)/16:0/20:4(5Z,8Z,11Z,14Z)) (SMP20689); De Novo Triacylglycerol Biosynthesis TG(14:1(9Z)/16:0/20:4(8Z,11Z,14Z,17Z)) (SMP20695); De Novo Triacylglycerol Biosynthesis TG(14:1(9Z)/16:0/20:5(5Z,8Z,11Z,14Z,17Z)) (SMP20696); De Novo Triacylglycerol Biosynthesis TG(14:1(9Z)/16:0/22:1(13Z)) (SMP20685); De Novo Triacylglycerol Biosynthesis TG(14:1(9Z)/16:0/22:2(13Z,16Z)) (SMP20690); De Novo Triacylglycerol Biosynthesis TG(14:1(9Z)/16:0/22:4(7Z,10Z,13Z,16Z)) (SMP20691); De Novo Triacylglycerol Biosynthesis TG(14:1(9Z)/16:0/22:5(4Z,7Z,10Z,13Z,16Z)) (SMP20692); De Novo Triacylglycerol Biosynthesis TG(14:1(9Z)/16:0/22:5(7Z,10Z,13Z,16Z,19Z)) (SMP20697); De Novo Triacylglycerol Biosynthesis TG(14:1(9Z)/16:0/22:6(4Z,7Z,10Z,13Z,16Z,19Z)) (SMP20698); De Novo Triacylglycerol Biosynthesis TG(14:1(9Z)/16:0/24:1(15Z)) (SMP20686); De Novo Triacylglycerol Biosynthesis TG(14:1(9Z)/16:1(9Z)/14:1(9Z)) (SMP20799); De Novo Triacylglycerol Biosynthesis TG(14:1(9Z)/16:1(9Z)/16:1(9Z)) (SMP20800); De Novo Triacylglycerol Biosynthesis TG(14:1(9Z)/16:1(9Z)/18:1(11Z)) (SMP20801); De Novo Triacylglycerol Biosynthesis TG(14:1(9Z)/16:1(9Z)/18:1(9Z)) (SMP20802); De Novo Triacylglycerol Biosynthesis TG(14:1(9Z)/16:1(9Z)/18:2(9Z,12Z)) (SMP20807); De Novo Triacylglycerol Biosynthesis TG(14:1(9Z)/16:1(9Z)/18:3(6Z,9Z,12Z)) (SMP20808); De Novo Triacylglycerol Biosynthesis TG(14:1(9Z)/16:1(9Z)/18:3(9Z,12Z,15Z)) (SMP20813); De Novo Triacylglycerol Biosynthesis TG(14:1(9Z)/16:1(9Z)/18:4(6Z,9Z,12Z,15Z)) (SMP20814); De Novo Triacylglycerol Biosynthesis TG(14:1(9Z)/16:1(9Z)/20:1(11Z)) (SMP20803); De Novo Triacylglycerol Biosynthesis TG(14:1(9Z)/16:1(9Z)/20:2(11Z,14Z)) (SMP32531); De Novo Triacylglycerol Biosynthesis TG(14:1(9Z)/16:1(9Z)/20:3(5Z,8Z,11Z)) (SMP20804); De Novo Triacylglycerol Biosynthesis TG(14:1(9Z)/16:1(9Z)/20:3(8Z,11Z,14Z)) (SMP32532); De Novo Triacylglycerol Biosynthesis TG(14:1(9Z)/16:1(9Z)/20:4(5Z,8Z,11Z,14Z)) (SMP20809); De Novo Triacylglycerol Biosynthesis TG(14:1(9Z)/16:1(9Z)/20:4(8Z,11Z,14Z,17Z)) (SMP20815); De Novo Triacylglycerol Biosynthesis TG(14:1(9Z)/16:1(9Z)/20:5(5Z,8Z,11Z,14Z,17Z)) (SMP20816); De Novo Triacylglycerol Biosynthesis TG(14:1(9Z)/16:1(9Z)/22:1(13Z)) (SMP20805); De Novo Triacylglycerol Biosynthesis TG(14:1(9Z)/16:1(9Z)/22:2(13Z,16Z)) (SMP20810); De Novo Triacylglycerol Biosynthesis TG(14:1(9Z)/16:1(9Z)/22:4(7Z,10Z,13Z,16Z)) (SMP20811); De Novo Triacylglycerol Biosynthesis TG(14:1(9Z)/16:1(9Z)/22:5(4Z,7Z,10Z,13Z,16Z)) (SMP20812); De Novo Triacylglycerol Biosynthesis TG(14:1(9Z)/16:1(9Z)/22:5(7Z,10Z,13Z,16Z,19Z)) (SMP20817); De Novo Triacylglycerol Biosynthesis TG(14:1(9Z)/16:1(9Z)/22:6(4Z,7Z,10Z,13Z,16Z,19Z)) (SMP20818); De Novo Triacylglycerol Biosynthesis TG(14:1(9Z)/16:1(9Z)/24:1(15Z)) (SMP20806); De Novo Triacylglycerol Biosynthesis TG(14:1(9Z)/18:0/14:1(9Z)) (SMP20699); De Novo Triacylglycerol Biosynthesis TG(14:1(9Z)/18:0/16:1(9Z)) (SMP20700); De Novo Triacylglycerol Biosynthesis TG(14:1(9Z)/18:0/18:1(11Z)) (SMP20701); De Novo Triacylglycerol Biosynthesis TG(14:1(9Z)/18:0/18:1(9Z)) (SMP20702); De Novo Triacylglycerol Biosynthesis TG(14:1(9Z)/18:0/18:2(9Z,12Z)) (SMP20707); De Novo Triacylglycerol Biosynthesis TG(14:1(9Z)/18:0/18:3(6Z,9Z,12Z)) (SMP20708); De Novo Triacylglycerol Biosynthesis TG(14:1(9Z)/18:0/18:3(9Z,12Z,15Z)) (SMP20713); De Novo Triacylglycerol Biosynthesis TG(14:1(9Z)/18:0/18:4(6Z,9Z,12Z,15Z)) (SMP20714); De Novo Triacylglycerol Biosynthesis TG(14:1(9Z)/18:0/20:1(11Z)) (SMP20703); De Novo Triacylglycerol Biosynthesis TG(14:1(9Z)/18:0/20:2(11Z,14Z)) (SMP32533); De Novo Triacylglycerol Biosynthesis TG(14:1(9Z)/18:0/20:3(5Z,8Z,11Z)) (SMP20704); De Novo Triacylglycerol Biosynthesis TG(14:1(9Z)/18:0/20:3(8Z,11Z,14Z)) (SMP32534); De Novo Triacylglycerol Biosynthesis TG(14:1(9Z)/18:0/20:4(5Z,8Z,11Z,14Z)) (SMP20709); De Novo Triacylglycerol Biosynthesis TG(14:1(9Z)/18:0/20:4(8Z,11Z,14Z,17Z)) (SMP20715); De Novo Triacylglycerol Biosynthesis TG(14:1(9Z)/18:0/20:5(5Z,8Z,11Z,14Z,17Z)) (SMP20716); De Novo Triacylglycerol Biosynthesis TG(14:1(9Z)/18:0/22:1(13Z)) (SMP20705); De Novo Triacylglycerol Biosynthesis TG(14:1(9Z)/18:0/22:2(13Z,16Z)) (SMP20710); De Novo Triacylglycerol Biosynthesis TG(14:1(9Z)/18:0/22:4(7Z,10Z,13Z,16Z)) (SMP20711); De Novo Triacylglycerol Biosynthesis TG(14:1(9Z)/18:0/22:5(4Z,7Z,10Z,13Z,16Z)) (SMP20712); De Novo Triacylglycerol Biosynthesis TG(14:1(9Z)/18:0/22:5(7Z,10Z,13Z,16Z,19Z)) (SMP20717); De Novo Triacylglycerol Biosynthesis TG(14:1(9Z)/18:0/22:6(4Z,7Z,10Z,13Z,16Z,19Z)) (SMP20718); De Novo Triacylglycerol Biosynthesis TG(14:1(9Z)/18:0/24:1(15Z)) (SMP20706); De Novo Triacylglycerol Biosynthesis TG(14:1(9Z)/18:1(11Z)/14:1(9Z)) (SMP20819); De Novo Triacylglycerol Biosynthesis TG(14:1(9Z)/18:1(11Z)/16:1(9Z)) (SMP20820); De Novo Triacylglycerol Biosynthesis TG(14:1(9Z)/18:1(11Z)/18:1(11Z)) (SMP20821); De Novo Triacylglycerol Biosynthesis TG(14:1(9Z)/18:1(11Z)/18:1(9Z)) (SMP20822); De Novo Triacylglycerol Biosynthesis TG(14:1(9Z)/18:1(11Z)/18:2(9Z,12Z)) (SMP20827); De Novo Triacylglycerol Biosynthesis TG(14:1(9Z)/18:1(11Z)/18:3(6Z,9Z,12Z)) (SMP20828); De Novo Triacylglycerol Biosynthesis TG(14:1(9Z)/18:1(11Z)/18:3(9Z,12Z,15Z)) (SMP20833); De Novo Triacylglycerol Biosynthesis TG(14:1(9Z)/18:1(11Z)/18:4(6Z,9Z,12Z,15Z)) (SMP20834); De Novo Triacylglycerol Biosynthesis TG(14:1(9Z)/18:1(11Z)/20:1(11Z)) (SMP20823); De Novo Triacylglycerol Biosynthesis TG(14:1(9Z)/18:1(11Z)/20:2(11Z,14Z)) (SMP32535); De Novo Triacylglycerol Biosynthesis TG(14:1(9Z)/18:1(11Z)/20:3(5Z,8Z,11Z)) (SMP20824); De Novo Triacylglycerol Biosynthesis TG(14:1(9Z)/18:1(11Z)/20:3(8Z,11Z,14Z)) (SMP32536); De Novo Triacylglycerol Biosynthesis TG(14:1(9Z)/18:1(11Z)/20:4(5Z,8Z,11Z,14Z)) (SMP20829); De Novo Triacylglycerol Biosynthesis TG(14:1(9Z)/18:1(11Z)/20:4(8Z,11Z,14Z,17Z)) (SMP20835); De Novo Triacylglycerol Biosynthesis TG(14:1(9Z)/18:1(11Z)/20:5(5Z,8Z,11Z,14Z,17Z)) (SMP20836); De Novo Triacylglycerol Biosynthesis TG(14:1(9Z)/18:1(11Z)/22:1(13Z)) (SMP20825); De Novo Triacylglycerol Biosynthesis TG(14:1(9Z)/18:1(11Z)/22:2(13Z,16Z)) (SMP20830); De Novo Triacylglycerol Biosynthesis TG(14:1(9Z)/18:1(11Z)/22:4(7Z,10Z,13Z,16Z)) (SMP20831); De Novo Triacylglycerol Biosynthesis TG(14:1(9Z)/18:1(11Z)/22:5(4Z,7Z,10Z,13Z,16Z)) (SMP20832); De Novo Triacylglycerol Biosynthesis TG(14:1(9Z)/18:1(11Z)/22:5(7Z,10Z,13Z,16Z,19Z)) (SMP20837); De Novo Triacylglycerol Biosynthesis TG(14:1(9Z)/18:1(11Z)/22:6(4Z,7Z,10Z,13Z,16Z,19Z)) (SMP20838); De Novo Triacylglycerol Biosynthesis TG(14:1(9Z)/18:1(11Z)/24:1(15Z)) (SMP20826); De Novo Triacylglycerol Biosynthesis TG(14:1(9Z)/18:1(9Z)/14:1(9Z)) (SMP20839); De Novo Triacylglycerol Biosynthesis TG(14:1(9Z)/18:1(9Z)/16:1(9Z)) (SMP20840); De Novo Triacylglycerol Biosynthesis TG(14:1(9Z)/18:1(9Z)/18:1(11Z)) (SMP20841); De Novo Triacylglycerol Biosynthesis TG(14:1(9Z)/18:1(9Z)/18:1(9Z)) (SMP20842); De Novo Triacylglycerol Biosynthesis TG(14:1(9Z)/18:1(9Z)/18:2(9Z,12Z)) (SMP20847); De Novo Triacylglycerol Biosynthesis TG(14:1(9Z)/18:1(9Z)/18:3(6Z,9Z,12Z)) (SMP20848); De Novo Triacylglycerol Biosynthesis TG(14:1(9Z)/18:1(9Z)/18:3(9Z,12Z,15Z)) (SMP20853); De Novo Triacylglycerol Biosynthesis TG(14:1(9Z)/18:1(9Z)/18:4(6Z,9Z,12Z,15Z)) (SMP20854); De Novo Triacylglycerol Biosynthesis TG(14:1(9Z)/18:1(9Z)/20:1(11Z)) (SMP20843); De Novo Triacylglycerol Biosynthesis TG(14:1(9Z)/18:1(9Z)/20:2(11Z,14Z)) (SMP32537); De Novo Triacylglycerol Biosynthesis TG(14:1(9Z)/18:1(9Z)/20:3(5Z,8Z,11Z)) (SMP20844); De Novo Triacylglycerol Biosynthesis TG(14:1(9Z)/18:1(9Z)/20:3(8Z,11Z,14Z)) (SMP32538); De Novo Triacylglycerol Biosynthesis TG(14:1(9Z)/18:1(9Z)/20:4(5Z,8Z,11Z,14Z)) (SMP20849); De Novo Triacylglycerol Biosynthesis TG(14:1(9Z)/18:1(9Z)/20:4(8Z,11Z,14Z,17Z)) (SMP20855); De Novo Triacylglycerol Biosynthesis TG(14:1(9Z)/18:1(9Z)/20:5(5Z,8Z,11Z,14Z,17Z)) (SMP20856); De Novo Triacylglycerol Biosynthesis TG(14:1(9Z)/18:1(9Z)/22:1(13Z)) (SMP20845); De Novo Triacylglycerol Biosynthesis TG(14:1(9Z)/18:1(9Z)/22:2(13Z,16Z)) (SMP20850); De Novo Triacylglycerol Biosynthesis TG(14:1(9Z)/18:1(9Z)/22:4(7Z,10Z,13Z,16Z)) (SMP20851); De Novo Triacylglycerol Biosynthesis TG(14:1(9Z)/18:1(9Z)/22:5(4Z,7Z,10Z,13Z,16Z)) (SMP20852); De Novo Triacylglycerol Biosynthesis TG(14:1(9Z)/18:1(9Z)/22:5(7Z,10Z,13Z,16Z,19Z)) (SMP20857); De Novo Triacylglycerol Biosynthesis TG(14:1(9Z)/18:1(9Z)/22:6(4Z,7Z,10Z,13Z,16Z,19Z)) (SMP20858); De Novo Triacylglycerol Biosynthesis TG(14:1(9Z)/18:1(9Z)/24:1(15Z)) (SMP20846); De Novo Triacylglycerol Biosynthesis TG(14:1(9Z)/18:2(9Z,12Z)/14:1(9Z)) (SMP20939); De Novo Triacylglycerol Biosynthesis TG(14:1(9Z)/18:2(9Z,12Z)/16:1(9Z)) (SMP20940); De Novo Triacylglycerol Biosynthesis TG(14:1(9Z)/18:2(9Z,12Z)/18:1(11Z)) (SMP20941); De Novo Triacylglycerol Biosynthesis TG(14:1(9Z)/18:2(9Z,12Z)/18:1(9Z)) (SMP20942); De Novo Triacylglycerol Biosynthesis TG(14:1(9Z)/18:2(9Z,12Z)/18:2(9Z,12Z)) (SMP20947); De Novo Triacylglycerol Biosynthesis TG(14:1(9Z)/18:2(9Z,12Z)/18:3(6Z,9Z,12Z)) (SMP20948); De Novo Triacylglycerol Biosynthesis TG(14:1(9Z)/18:2(9Z,12Z)/18:3(9Z,12Z,15Z)) (SMP20953); De Novo Triacylglycerol Biosynthesis TG(14:1(9Z)/18:2(9Z,12Z)/18:4(6Z,9Z,12Z,15Z)) (SMP20954); De Novo Triacylglycerol Biosynthesis TG(14:1(9Z)/18:2(9Z,12Z)/20:1(11Z)) (SMP20943); De Novo Triacylglycerol Biosynthesis TG(14:1(9Z)/18:2(9Z,12Z)/20:2(11Z,14Z)) (SMP32539); De Novo Triacylglycerol Biosynthesis TG(14:1(9Z)/18:2(9Z,12Z)/20:3(5Z,8Z,11Z)) (SMP20944); De Novo Triacylglycerol Biosynthesis TG(14:1(9Z)/18:2(9Z,12Z)/20:3(8Z,11Z,14Z)) (SMP32540); De Novo Triacylglycerol Biosynthesis TG(14:1(9Z)/18:2(9Z,12Z)/20:4(5Z,8Z,11Z,14Z)) (SMP20949); De Novo Triacylglycerol Biosynthesis TG(14:1(9Z)/18:2(9Z,12Z)/20:4(8Z,11Z,14Z,17Z)) (SMP20955); De Novo Triacylglycerol Biosynthesis TG(14:1(9Z)/18:2(9Z,12Z)/20:5(5Z,8Z,11Z,14Z,17Z)) (SMP20956); De Novo Triacylglycerol Biosynthesis TG(14:1(9Z)/18:2(9Z,12Z)/22:1(13Z)) (SMP20945); De Novo Triacylglycerol Biosynthesis TG(14:1(9Z)/18:2(9Z,12Z)/22:2(13Z,16Z)) (SMP20950); De Novo Triacylglycerol Biosynthesis TG(14:1(9Z)/18:2(9Z,12Z)/22:4(7Z,10Z,13Z,16Z)) (SMP20951); De Novo Triacylglycerol Biosynthesis TG(14:1(9Z)/18:2(9Z,12Z)/22:5(4Z,7Z,10Z,13Z,16Z)) (SMP20952); De Novo Triacylglycerol Biosynthesis TG(14:1(9Z)/18:2(9Z,12Z)/22:5(7Z,10Z,13Z,16Z,19Z)) (SMP20957); De Novo Triacylglycerol Biosynthesis TG(14:1(9Z)/18:2(9Z,12Z)/22:6(4Z,7Z,10Z,13Z,16Z,19Z)) (SMP20958); De Novo Triacylglycerol Biosynthesis TG(14:1(9Z)/18:2(9Z,12Z)/24:1(15Z)) (SMP20946); De Novo Triacylglycerol Biosynthesis TG(14:1(9Z)/18:3(6Z,9Z,12Z)/14:1(9Z)) (SMP20959); De Novo Triacylglycerol Biosynthesis TG(14:1(9Z)/18:3(6Z,9Z,12Z)/16:1(9Z)) (SMP20960); De Novo Triacylglycerol Biosynthesis TG(14:1(9Z)/18:3(6Z,9Z,12Z)/18:1(11Z)) (SMP20961); De Novo Triacylglycerol Biosynthesis TG(14:1(9Z)/18:3(6Z,9Z,12Z)/18:1(9Z)) (SMP20962); De Novo Triacylglycerol Biosynthesis TG(14:1(9Z)/18:3(6Z,9Z,12Z)/18:2(9Z,12Z)) (SMP20967); De Novo Triacylglycerol Biosynthesis TG(14:1(9Z)/18:3(6Z,9Z,12Z)/18:3(6Z,9Z,12Z)) (SMP20968); De Novo Triacylglycerol Biosynthesis TG(14:1(9Z)/18:3(6Z,9Z,12Z)/18:3(9Z,12Z,15Z)) (SMP20973); De Novo Triacylglycerol Biosynthesis TG(14:1(9Z)/18:3(6Z,9Z,12Z)/18:4(6Z,9Z,12Z,15Z)) (SMP20974); De Novo Triacylglycerol Biosynthesis TG(14:1(9Z)/18:3(6Z,9Z,12Z)/20:1(11Z)) (SMP20963); De Novo Triacylglycerol Biosynthesis TG(14:1(9Z)/18:3(6Z,9Z,12Z)/20:2(11Z,14Z)) (SMP32541); De Novo Triacylglycerol Biosynthesis TG(14:1(9Z)/18:3(6Z,9Z,12Z)/20:3(5Z,8Z,11Z)) (SMP20964); De Novo Triacylglycerol Biosynthesis TG(14:1(9Z)/18:3(6Z,9Z,12Z)/20:3(8Z,11Z,14Z)) (SMP32542); De Novo Triacylglycerol Biosynthesis TG(14:1(9Z)/18:3(6Z,9Z,12Z)/20:4(5Z,8Z,11Z,14Z)) (SMP20969); De Novo Triacylglycerol Biosynthesis TG(14:1(9Z)/18:3(6Z,9Z,12Z)/20:4(8Z,11Z,14Z,17Z)) (SMP20975); De Novo Triacylglycerol Biosynthesis TG(14:1(9Z)/18:3(6Z,9Z,12Z)/20:5(5Z,8Z,11Z,14Z,17Z)) (SMP20976); De Novo Triacylglycerol Biosynthesis TG(14:1(9Z)/18:3(6Z,9Z,12Z)/22:1(13Z)) (SMP20965); De Novo Triacylglycerol Biosynthesis TG(14:1(9Z)/18:3(6Z,9Z,12Z)/22:2(13Z,16Z)) (SMP20970); De Novo Triacylglycerol Biosynthesis TG(14:1(9Z)/18:3(6Z,9Z,12Z)/22:4(7Z,10Z,13Z,16Z)) (SMP20971); De Novo Triacylglycerol Biosynthesis TG(14:1(9Z)/18:3(6Z,9Z,12Z)/22:5(4Z,7Z,10Z,13Z,16Z)) (SMP20972); De Novo Triacylglycerol Biosynthesis TG(14:1(9Z)/18:3(6Z,9Z,12Z)/22:5(7Z,10Z,13Z,16Z,19Z)) (SMP20977); De Novo Triacylglycerol Biosynthesis TG(14:1(9Z)/18:3(6Z,9Z,12Z)/22:6(4Z,7Z,10Z,13Z,16Z,19Z)) (SMP20978); De Novo Triacylglycerol Biosynthesis TG(14:1(9Z)/18:3(6Z,9Z,12Z)/24:1(15Z)) (SMP20966); De Novo Triacylglycerol Biosynthesis TG(14:1(9Z)/18:3(9Z,12Z,15Z)/14:1(9Z)) (SMP21060); De Novo Triacylglycerol Biosynthesis TG(14:1(9Z)/18:3(9Z,12Z,15Z)/16:1(9Z)) (SMP21061); De Novo Triacylglycerol Biosynthesis TG(14:1(9Z)/18:3(9Z,12Z,15Z)/18:1(11Z)) (SMP21062); De Novo Triacylglycerol Biosynthesis TG(14:1(9Z)/18:3(9Z,12Z,15Z)/18:1(9Z)) (SMP21063); De Novo Triacylglycerol Biosynthesis TG(14:1(9Z)/18:3(9Z,12Z,15Z)/18:2(9Z,12Z)) (SMP21068); De Novo Triacylglycerol Biosynthesis TG(14:1(9Z)/18:3(9Z,12Z,15Z)/18:3(6Z,9Z,12Z)) (SMP21069); De Novo Triacylglycerol Biosynthesis TG(14:1(9Z)/18:3(9Z,12Z,15Z)/18:3(9Z,12Z,15Z)) (SMP21074); De Novo Triacylglycerol Biosynthesis TG(14:1(9Z)/18:3(9Z,12Z,15Z)/18:4(6Z,9Z,12Z,15Z)) (SMP21075); De Novo Triacylglycerol Biosynthesis TG(14:1(9Z)/18:3(9Z,12Z,15Z)/20:1(11Z)) (SMP21064); De Novo Triacylglycerol Biosynthesis TG(14:1(9Z)/18:3(9Z,12Z,15Z)/20:2(11Z,14Z)) (SMP32543); De Novo Triacylglycerol Biosynthesis TG(14:1(9Z)/18:3(9Z,12Z,15Z)/20:3(5Z,8Z,11Z)) (SMP21065); De Novo Triacylglycerol Biosynthesis TG(14:1(9Z)/18:3(9Z,12Z,15Z)/20:3(8Z,11Z,14Z)) (SMP32544); De Novo Triacylglycerol Biosynthesis TG(14:1(9Z)/18:3(9Z,12Z,15Z)/20:4(5Z,8Z,11Z,14Z)) (SMP21070); De Novo Triacylglycerol Biosynthesis TG(14:1(9Z)/18:3(9Z,12Z,15Z)/20:4(8Z,11Z,14Z,17Z)) (SMP21076); De Novo Triacylglycerol Biosynthesis TG(14:1(9Z)/18:3(9Z,12Z,15Z)/20:5(5Z,8Z,11Z,14Z,17Z)) (SMP21077); De Novo Triacylglycerol Biosynthesis TG(14:1(9Z)/18:3(9Z,12Z,15Z)/22:1(13Z)) (SMP21066); De Novo Triacylglycerol Biosynthesis TG(14:1(9Z)/18:3(9Z,12Z,15Z)/22:2(13Z,16Z)) (SMP21071); De Novo Triacylglycerol Biosynthesis TG(14:1(9Z)/18:3(9Z,12Z,15Z)/22:4(7Z,10Z,13Z,16Z)) (SMP21072); De Novo Triacylglycerol Biosynthesis TG(14:1(9Z)/18:3(9Z,12Z,15Z)/22:5(4Z,7Z,10Z,13Z,16Z)) (SMP21073); De Novo Triacylglycerol Biosynthesis TG(14:1(9Z)/18:3(9Z,12Z,15Z)/22:5(7Z,10Z,13Z,16Z,19Z)) (SMP21078); De Novo Triacylglycerol Biosynthesis TG(14:1(9Z)/18:3(9Z,12Z,15Z)/22:6(4Z,7Z,10Z,13Z,16Z,19Z)) (SMP21079); De Novo Triacylglycerol Biosynthesis TG(14:1(9Z)/18:3(9Z,12Z,15Z)/24:1(15Z)) (SMP21067); De Novo Triacylglycerol Biosynthesis TG(14:1(9Z)/18:4(6Z,9Z,12Z,15Z)/14:1(9Z)) (SMP21080); De Novo Triacylglycerol Biosynthesis TG(14:1(9Z)/18:4(6Z,9Z,12Z,15Z)/16:1(9Z)) (SMP21081); De Novo Triacylglycerol Biosynthesis TG(14:1(9Z)/18:4(6Z,9Z,12Z,15Z)/18:1(11Z)) (SMP21082); De Novo Triacylglycerol Biosynthesis TG(14:1(9Z)/18:4(6Z,9Z,12Z,15Z)/18:1(9Z)) (SMP21083); De Novo Triacylglycerol Biosynthesis TG(14:1(9Z)/18:4(6Z,9Z,12Z,15Z)/18:2(9Z,12Z)) (SMP21088); De Novo Triacylglycerol Biosynthesis TG(14:1(9Z)/18:4(6Z,9Z,12Z,15Z)/18:3(6Z,9Z,12Z)) (SMP21089); De Novo Triacylglycerol Biosynthesis TG(14:1(9Z)/18:4(6Z,9Z,12Z,15Z)/18:3(9Z,12Z,15Z)) (SMP21094); De Novo Triacylglycerol Biosynthesis TG(14:1(9Z)/18:4(6Z,9Z,12Z,15Z)/18:4(6Z,9Z,12Z,15Z)) (SMP21095); De Novo Triacylglycerol Biosynthesis TG(14:1(9Z)/18:4(6Z,9Z,12Z,15Z)/20:1(11Z)) (SMP21084); De Novo Triacylglycerol Biosynthesis TG(14:1(9Z)/18:4(6Z,9Z,12Z,15Z)/20:2(11Z,14Z)) (SMP32545)